AGORA2 Campylobacter jejuni subsp jejuni LMG 23211: Glutathione metabolism
Organism: Campylobacter jejuni subsp jejuni LMG 23211
8 reactions and 6 genes.

1. (5-Glutamyl)-peptide:amino-acid 5-glutamyltransferase (5GLUP5T1), EC 2.3.2.2
   L-3-Cyanoalanine + L-glutamate + proton <=> gamma-Glutamyl-beta-cyanoalanine + Water  (cytosol)
   Genes: CJE96_RS01155

2. (5-Glutamyl)-peptide:amino-acid 5-glutamyltransferase (5GLUP5T2), EC 2.3.2.2
   L-3-Cyanoalanine + L-glutamate + 2 proton => gamma-Glutamyl-3-aminopropiononitrile + Carbon dioxide + Water  (cytosol)
   Genes: CJE96_RS01155

3. Alanyl Aminopeptidase (Cys-Gly) (AMPTASECG), EC 3.4.11.1, 3.4.11.2, 3.4.11.23, 3.4.13.-, 3.4.13.18
   L-cysteinylglycine + Water => L-cysteine + Glycine  (cytosol)
   Genes: CJE96_RS04665 or CJE96_RS07865 or CJE96_RS01570

4. Gamma-Glutamylcysteine Synthetase (GLUCYS), EC 6.3.2.2
   ATP + L-cysteine + L-glutamate => ADP + gamma-L-Glutamyl-L-cysteine + proton + hydrogenphosphate  (cytosol)

5. Glutathione Synthetase (GTHS), EC 6.3.2.3
   ATP + gamma-L-Glutamyl-L-cysteine + Glycine => ADP + Reduced glutathione + proton + hydrogenphosphate  (cytosol)

6. Glutathione:poly(4-glutamyl-cysteinyl)glycine 4-glutamylcysteinyltransferase (PGCGGCT)
   (gamma-Glutamylcysteine)n-glycine + Reduced glutathione <=> [Glu(-Cys)]n+1-Gly + Glycine  (cytosol)
   Genes: WP_002938496.1

7. Gamma-glutamyltransferase (GGTA), EC 2.3.2.2
   L-cysteinylglycine + L-glutamate => Reduced glutathione + Water  (cytosol)
   Genes: CJE96_RS01155

8. trypanothione:hydroperoxide oxidoreductase (TPTHOR)
   N1,N8-Bis(glutathionyl)spermidine + Hydroperoxide <=> Water + ROH + Trypanothione disulfide  (cytosol)
   Genes: WP_002851665.1

Genes: CJE96_RS01155, CJE96_RS04665, CJE96_RS07865, CJE96_RS01570, WP_002938496.1, WP_002851665.1